Achromobacter xylosoxidans GCA_001299175.1 (cristalzucsd/Achromobacter_xylosoxidans): Glycerophospholipid metabolism (part 2 of 2)
Organism: Achromobacter xylosoxidans
159 reactions and 31 genes.
The model file names no subsystems; reactions are grouped by the subsystem or pathway that their identifiers have in BiGG, VMH, KEGG or MetaCyc, so a group may be only a fragment of its pathway.

82. Phosphatidylglycerol phosphate phosphatase (periplasm, n-C16:0) (PGPP160pp), EC 3.1.3.27
   H2O + Phosphatidylglycerophosphate (dihexadecanoyl, n-C16:0) → Phosphatidylglycerol (dihexadecanoyl, n-C16:0) + Phosphate  (periplasm)
   Genes: G_CUI84156__46__1 [CUI84156.1]
   MetaNetX MNXR102563

83. Phosphatidylglycerol phosphate phosphatase (periplasm, n-C18:0) (PGPP180pp), EC 3.1.3.27
   H2O + Phosphatidylglycerophosphate (dioctadecanoyl, n-C18:0) → Phosphatidylglycerol (dioctadecanoyl, n-C18:0) + Phosphate  (periplasm)
   Genes: G_CUI84156__46__1 [CUI84156.1]
   MetaNetX MNXR102566

84. Lysophospholipase L2 (2-acylglycerophosphotidate, n-C14:1) (LPLIPAL2A141), EC 3.1.1.5
   2-tetradec-7-enoyl-sn-glycerol 3-phosphate + H2O → 2 H+ + Glycerol 3-phosphate + Tetradecenoate (n-C14:1)  (cytoplasm)
   Genes: G_CUJ04364__46__1 [CUJ04364.1]
   MetaNetX MNXR101164

85. 2-acyl-glycerophospho-ethanolamine acyltransferase (n-C14:1) (2AGPEAT141)
   ATP + Tetradecenoate (n-C14:1) + 2-Acyl-sn-glycero-3-phosphoethanolamine (n-C14:1) → Phosphatidylethanolamine (ditetradec-7-enoyl, n-C14:1) + Diphosphate + AMP  (cytoplasm)
   Genes: G_CUJ12549__46__1 [CUJ12549.1]
   MetaNetX MNXR94759

86. 2-acyl-glycerophospho-glycerol acyltransferase (n-C14:1) (2AGPGAT141)
   ATP + 2-Acyl-sn-glycero-3-phosphoglycerol (n-C14:1) + Tetradecenoate (n-C14:1) → Diphosphate + Phosphatidylglycerol (ditetradec-7-enoyl, n-C14:1) + AMP  (cytoplasm)
   Genes: G_CUJ29229__46__1 [CUJ29229.1] or G_CUI77698__46__1 [CUI77698.1] or G_CUJ36646__46__1 [CUJ36646.1] or G_CUI49467__46__1 [CUI49467.1] or G_CUJ17197__46__1 [CUJ17197.1] or G_CUJ12549__46__1 [CUJ12549.1]
   MetaNetX MNXR94773

87. Glycerophosphodiester phosphodiesterase (Glycerophosphoserine) (GPDDA3), EC 3.1.4.46
   Glycerophosphoserine + H2O → H+ + Glycerol 3-phosphate + L-Serine  (cytoplasm)
   Genes: G_CUI43164__46__1 [CUI43164.1]
   Rhea 29877, 29875; MetaNetX MNXR100412

88. Diacylglycerol kinase (n-C12:0) (DAGK120)
   ATP + 1,2-Diacyl-sn-glycerol (didodecanoyl, n-C12:0) → H+ + ADP + 1,2-didodecanoyl-sn-glycerol 3-phosphate  (cytoplasm)
   Genes: G_CUI61989__46__1 [CUI61989.1]
   MetaNetX MNXR97091

89. Phosphatidylserine decarboxylase (n-C14:0) (PSD140)
   H+ + Phosphatidylserine (ditetradecanoyl, n-C14:0) → Phosphatidylethanolamine (ditetradecanoyl, n-C14:0) + CO2  (cytoplasm)
   Genes: G_CUI40573__46__1 [CUI40573.1]
   MetaNetX MNXR103230

90. Lysophospholipase L1 (2-acylglycerophosphotidate, n-C14:1) (periplasm) (LPLIPAL1A141pp), EC 3.1.1.5
   H2O + 1-tetradec-7-enoyl-sn-glycerol 3-phosphate → H+ + Tetradecenoate (n-C14:1) + Glycerol 3-phosphate  (periplasm)
   Genes: G_CUJ04364__46__1 [CUJ04364.1]
   MetaNetX MNXR101143

91. Lysophospholipase L1 (2-acylglycerophosphotidate, n-C18:0) (periplasm) (LPLIPAL1A180pp), EC 3.1.1.5
   1-octadecanoyl-sn-glycerol 3-phosphate + H2O → H+ + Octadecanoate (n-C18:0) + Glycerol 3-phosphate  (periplasm)
   Genes: G_CUJ04364__46__1 [CUJ04364.1]
   MetaNetX MNXR101146

92. Phosphatidylglycerol phosphate phosphatase (periplasm, n-C14:0) (PGPP120pp), EC 3.1.3.27
   H2O + Phosphatidylglycerophosphate (didodecanoyl, n-C12:0) → Phosphatidylglycerol (didodecanoyl, n-C12:0) + Phosphate  (periplasm)
   Genes: G_CUI84156__46__1 [CUI84156.1]
   MetaNetX MNXR102560

93. Phosphatidylglycerol phosphate phosphatase (periplasm, n-C18:1) (PGPP181pp), EC 3.1.3.27
   H2O + Phosphatidylglycerophosphate (dioctadec-11-enoyl, n-C18:1) → Phosphatidylglycerol (dioctadec-11-enoyl, n-C18:1) + Phosphate  (periplasm)
   Genes: G_CUI84156__46__1 [CUI84156.1]
   MetaNetX MNXR102567

94. Lysophospholipase L2 (2-acylglycerophosphoethanolamine, n-C16:0) (LPLIPAL2E160), EC 3.1.1.5
   2-Acyl-sn-glycero-3-phosphoethanolamine (n-C16:0) + H2O → H+ + Sn-Glycero-3-phosphoethanolamine + Hexadecanoate (n-C16:0)  (cytoplasm)
   Genes: G_CUJ04364__46__1 [CUJ04364.1]
   MetaNetX MNXR101186

95. 2-acyl-glycerophospho-ethanolamine acyltransferase (n-C16:0) (2AGPEAT160), EC 2.3.1.40
   ATP + 2-Acyl-sn-glycero-3-phosphoethanolamine (n-C16:0) + Hexadecanoate (n-C16:0) → Diphosphate + Phosphatidylethanolamine (dihexadecanoyl, n-C16:0) + AMP  (cytoplasm)
   Genes: G_CUJ29229__46__1 [CUJ29229.1] or G_CUI77698__46__1 [CUI77698.1] or G_CUJ36646__46__1 [CUJ36646.1] or G_CUI49467__46__1 [CUI49467.1] or G_CUJ17197__46__1 [CUJ17197.1] or G_CUJ12549__46__1 [CUJ12549.1]
   MetaNetX MNXR94760

96. 2-acyl-glycerophospho-glycerol acyltransferase (n-C16:0) (2AGPGAT160)
   ATP + 2-Acyl-sn-glycero-3-phosphoglycerol (n-C16:0) + Hexadecanoate (n-C16:0) → Diphosphate + Phosphatidylglycerol (dihexadecanoyl, n-C16:0) + AMP  (cytoplasm)
   Genes: G_CUJ12549__46__1 [CUJ12549.1]
   MetaNetX MNXR94774

97. Diacylglycerol kinase (n-C14:0) (DAGK140)
   ATP + 1,2-Diacyl-sn-glycerol (ditetradecanoyl, n-C14:0) → H+ + ADP + 1,2-ditetradecanoyl-sn-glycerol 3-phosphate  (cytoplasm)
   Genes: G_CUI84087__46__1 [CUI84087.1]
   MetaNetX MNXR97092

98. Diacylglycerol kinase (n-C16:0) (DAGK160), EC 2.7.1.107
   ATP + 1,2-Diacyl-sn-glycerol (dihexadecanoyl, n-C16:0) → 1,2-dihexadecanoyl-sn-glycerol 3-phosphate + H+ + ADP  (cytoplasm)
   Genes: G_CUI84087__46__1 [CUI84087.1]
   MetaNetX MNXR97094

99. Diacylglycerol kinase (n-C14:1) (DAGK141)
   ATP + 1,2-Diacyl-sn-glycerol (ditetradec-7-enoyl, n-C14:1) → H+ + 1,2-ditetradec-7-enoyl-sn-glycerol 3-phosphate + ADP  (cytoplasm)
   Genes: G_CUI84087__46__1 [CUI84087.1]
   MetaNetX MNXR97093

100. Diacylglycerol kinase (n-C16:1) (DAGK161)
   ATP + 1,2-Diacyl-sn-glycerol (dihexadec-9-enoyl, n-C16:1) → H+ + ADP + 1,2-dihexadec-9-enoyl-sn-glycerol 3-phosphate  (cytoplasm)
   Genes: G_CUI84087__46__1 [CUI84087.1]
   MetaNetX MNXR97097

101. Phosphatidylglycerol phosphate phosphatase (periplasm, n-C16:1) (PGPP161pp), EC 3.1.3.27
   H2O + Phosphatidylglycerophosphate (dihexadec-9-enoyl, n-C16:1) → Phosphatidylglycerol (dihexadec-9-enoyl, n-C16:1) + Phosphate  (periplasm)
   Genes: G_CUI84156__46__1 [CUI84156.1]
   MetaNetX MNXR102565

102. Diacylglycerol kinase (n-C18:0) (DAGK180)
   ATP + 1,2-Diacyl-sn-glycerol (dioctadecanoyl, n-C18:0) → H+ + ADP + 1,2-dioctadecanoyl-sn-glycerol 3-phosphate  (cytoplasm)
   Genes: G_CUI84087__46__1 [CUI84087.1]
   MetaNetX MNXR97098

103. Diacylglycerol kinase (n-C18:1) (DAGK181)
   ATP + 1,2-Diacyl-sn-glycerol (dioctadec-11-enoyl, n-C18:1) → H+ + 1,2-dioctadec-11-enoyl-sn-glycerol 3-phosphate + ADP  (cytoplasm)
   Genes: G_CUI84087__46__1 [CUI84087.1]
   MetaNetX MNXR97100

104. Lysophospholipase L1 (2-acylglycerophosphotidate, n-C12:0) (periplasm) (LPLIPAL1A120pp), EC 3.1.1.5
   1-dodecanoyl-sn-glycerol 3-phosphate + H2O → H+ + Dodecanoate (n-C12:0) + Glycerol 3-phosphate  (periplasm)
   Genes: G_CUJ04364__46__1 [CUJ04364.1]
   MetaNetX MNXR101141

105. Lysophospholipase L1 (2-acylglycerophosphotidate, n-C14:0) (periplasm) (LPLIPAL1A140pp), EC 3.1.1.5
   H2O + 1-tetradecanoyl-sn-glycerol 3-phosphate → H+ + Tetradecanoate (n-C14:0) + Glycerol 3-phosphate  (periplasm)
   Genes: G_CUJ04364__46__1 [CUJ04364.1]
   MetaNetX MNXR101142

106. Lysophospholipase L2 (2-acylglycerophosphotidate, n-C12:0) (LPLIPAL2A120), EC 3.1.1.5
   2-dodecanoyl-sn-glycerol 3-phosphate + H2O → 2 H+ + Glycerol 3-phosphate + Dodecanoate (n-C12:0)  (cytoplasm)
   Genes: G_CUJ04364__46__1 [CUJ04364.1]
   MetaNetX MNXR101162

107. 2-acyl-glycerophospho-ethanolamine acyltransferase (n-C12:0) (2AGPEAT120)
   2-Acyl-sn-glycero-3-phosphoethanolamine (n-C12:0) + ATP + Dodecanoate (n-C12:0) → Phosphatidylethanolamine (didodecanoyl, n-C12:0) + Diphosphate + AMP  (cytoplasm)
   Genes: G_CUJ29229__46__1 [CUJ29229.1] or G_CUI77698__46__1 [CUI77698.1] or G_CUJ36646__46__1 [CUJ36646.1] or G_CUI49467__46__1 [CUI49467.1] or G_CUJ17197__46__1 [CUJ17197.1] or G_CUJ12549__46__1 [CUJ12549.1]
   MetaNetX MNXR94757

108. 2-acyl-glycerophospho-glycerol acyltransferase (n-C12:0) (2AGPGAT120)
   2-Acyl-sn-glycero-3-phosphoglycerol (n-C12:0) + ATP + Dodecanoate (n-C12:0) → Phosphatidylglycerol (didodecanoyl, n-C12:0) + Diphosphate + AMP  (cytoplasm)
   Genes: G_CUJ29229__46__1 [CUJ29229.1] or G_CUI77698__46__1 [CUI77698.1] or G_CUJ36646__46__1 [CUJ36646.1] or G_CUI49467__46__1 [CUI49467.1] or G_CUJ17197__46__1 [CUJ17197.1] or G_CUJ12549__46__1 [CUJ12549.1]
   MetaNetX MNXR94771

109. Lysophospholipase L1 (2-acylglycerophosphotidate, n-C16:1) (periplasm) (LPLIPAL1A161pp)
   H2O + 1-hexadec-9-enoyl-sn-glycerol 3-phosphate → H+ + Glycerol 3-phosphate + Hexadecenoate (n-C16:1)  (periplasm)
   Genes: G_CUJ04364__46__1 [CUJ04364.1]
   MetaNetX MNXR101145

110. Lysophospholipase L1 (2-acylglycerophosphotidate, n-C16:0) (periplasm) (LPLIPAL1A160pp), EC 3.1.1.5
   H2O + 1-hexadecanoyl-sn-glycerol 3-phosphate → Hexadecanoate (n-C16:0) + H+ + Glycerol 3-phosphate  (periplasm)
   Genes: G_CUJ04364__46__1 [CUJ04364.1]
   MetaNetX MNXR101144

111. Lysophospholipase L2 (2-acylglycerophosphotidate, n-C14:0) (LPLIPAL2A140), EC 3.1.1.5
   2-tetradecanoyl-sn-glycerol 3-phosphate + H2O → 2 H+ + Glycerol 3-phosphate + Tetradecanoate (n-C14:0)  (cytoplasm)
   Genes: G_CUJ04364__46__1 [CUJ04364.1]
   MetaNetX MNXR101163

112. 2-acyl-glycerophospho-ethanolamine acyltransferase (n-C14:0) (2AGPEAT140)
   2-Acyl-sn-glycero-3-phosphoethanolamine (n-C14:0) + ATP + Tetradecanoate (n-C14:0) → Diphosphate + Phosphatidylethanolamine (ditetradecanoyl, n-C14:0) + AMP  (cytoplasm)
   Genes: G_CUJ29229__46__1 [CUJ29229.1] or G_CUI77698__46__1 [CUI77698.1] or G_CUJ36646__46__1 [CUJ36646.1] or G_CUI49467__46__1 [CUI49467.1] or G_CUJ17197__46__1 [CUJ17197.1] or G_CUJ12549__46__1 [CUJ12549.1]
   MetaNetX MNXR94758

113. 2-acyl-glycerophospho-glycerol acyltransferase (n-C14:0) (2AGPGAT140)
   ATP + Tetradecanoate (n-C14:0) + 2-Acyl-sn-glycero-3-phosphoglycerol (n-C14:0) → Diphosphate + AMP + Phosphatidylglycerol (ditetradecanoyl, n-C14:0)  (cytoplasm)
   Genes: G_CUJ29229__46__1 [CUJ29229.1] or G_CUI77698__46__1 [CUI77698.1] or G_CUJ36646__46__1 [CUJ36646.1] or G_CUI49467__46__1 [CUI49467.1] or G_CUJ17197__46__1 [CUJ17197.1] or G_CUJ12549__46__1 [CUJ12549.1]
   MetaNetX MNXR94772

114. Lysophospholipase L2 (2-acylglycerophosphotidate, n-C16:0) (LPLIPAL2A160), EC 3.1.1.5
   2-hexadecanoyl-sn-glycerol 3-phosphate + H2O → 2 H+ + Glycerol 3-phosphate + Hexadecanoate (n-C16:0)  (cytoplasm)
   Genes: G_CUJ04364__46__1 [CUJ04364.1]
   MetaNetX MNXR101165

115. Lysophospholipase L2 (2-acylglycerophosphotidate, n-C16:1) (LPLIPAL2A161)
   H2O + 2-hexadec-9-enoyl-sn-glycerol 3-phosphate → 2 H+ + Hexadecenoate (n-C16:1) + Glycerol 3-phosphate  (cytoplasm)
   Genes: G_CUJ04364__46__1 [CUJ04364.1]
   MetaNetX MNXR101166

116. 2-acyl-glycerophospho-ethanolamine acyltransferase (n-C16:1) (2AGPEAT161)
   Hexadecenoate (n-C16:1) + ATP + 2-Acyl-sn-glycero-3-phosphoethanolamine (n-C16:1) → Diphosphate + Phosphatidylethanolamine (dihexadec-9enoyl, n-C16:1) + AMP  (cytoplasm)
   Genes: G_CUJ12549__46__1 [CUJ12549.1]
   MetaNetX MNXR94761

117. 2-acyl-glycerophospho-glycerol acyltransferase (n-C16:1) (2AGPGAT161)
   Hexadecenoate (n-C16:1) + ATP + 2-Acyl-sn-glycero-3-phosphoglycerol (n-C16:1) → Phosphatidylglycerol (dihexadec-9-enoyl, n-C16:1) + Diphosphate + AMP  (cytoplasm)
   Genes: G_CUJ29229__46__1 [CUJ29229.1] or G_CUI77698__46__1 [CUI77698.1] or G_CUJ36646__46__1 [CUJ36646.1] or G_CUI49467__46__1 [CUI49467.1] or G_CUJ17197__46__1 [CUJ17197.1] or G_CUJ12549__46__1 [CUJ12549.1]
   MetaNetX MNXR94775

118. Lysophospholipase L2 (2-acylglycerophosphotidate, n-C18:0) (LPLIPAL2A180), EC 3.1.1.5
   2-octadecanoyl-sn-glycerol 3-phosphate + H2O → 2 H+ + Glycerol 3-phosphate + Octadecanoate (n-C18:0)  (cytoplasm)
   Genes: G_CUJ04364__46__1 [CUJ04364.1]
   MetaNetX MNXR101167

119. Acyl-(acyl carrier protein):phosphate acyltransferase (C14:0) (ACPPAT140)
   H+ + Phosphate + Myristoyl-ACP (n-C14:0ACP) → Tetradecanoyl-phosphate (n-C14:0) + Acyl carrier protein  (cytoplasm)
   Genes: G_CUI63777__46__1 [CUI63777.1] and G_CUI63703__46__1 [CUI63703.1]
   MetaNetX MNXR95396

120. Acylphosphatase (C14:0) (APH140)
   Tetradecanoyl-phosphate (n-C14:0) + H2O → 2 H+ + Phosphate + Tetradecanoate (n-C14:0)  (cytoplasm)
   Genes: G_CUI93851__46__1 [CUI93851.1]
   MetaNetX MNXR95877

121. Acyl-(acyl carrier protein):phosphate acyltransferase (C14:1) (ACPPAT141)
   H+ + Cis-tetradec-7-enoyl-[acyl-carrier protein] (n-C14:1) + Phosphate → Tetradecanoyl-phosphate (n-C14:1) + Acyl carrier protein  (cytoplasm)
   Genes: G_CUI63777__46__1 [CUI63777.1] and G_CUI63703__46__1 [CUI63703.1]
   MetaNetX MNXR95397

122. Acylphosphatase (C14:1) (APH141)
   Tetradecanoyl-phosphate (n-C14:1) + H2O → 2 H+ + Phosphate + Tetradecenoate (n-C14:1)  (cytoplasm)
   Genes: G_CUI93851__46__1 [CUI93851.1]
   MetaNetX MNXR95878

123. Acyl-(acyl carrier protein):phosphate acyltransferase (C16:1) (ACPPAT161)
   H+ + Cis-hexadec-9-enoyl-[acyl-carrier protein] (n-C16:1) + Phosphate → Hexadecanoyl-phosphate (n-C16:1) + Acyl carrier protein  (cytoplasm)
   Genes: G_CUI63703__46__1 [CUI63703.1]
   MetaNetX MNXR95399

124. Acylphosphatase (C16:1) (APH161)
   Hexadecanoyl-phosphate (n-C16:1) + H2O → 2 H+ + Hexadecenoate (n-C16:1) + Phosphate  (cytoplasm)
   Genes: G_CUI93851__46__1 [CUI93851.1]
   MetaNetX MNXR95880

125. Acyl-(acyl carrier protein):phosphate acyltransferase (C18:0) (ACPPAT180)
   H+ + Phosphate + Octadecanoyl-ACP (n-C18:0ACP) → Octadecanoyl-phosphate (n-C18:0) + Acyl carrier protein  (cytoplasm)
   Genes: G_CUI63703__46__1 [CUI63703.1]
   MetaNetX MNXR95400

126. Acylphosphatase (C18:0) (APH180)
   H2O + Octadecanoyl-phosphate (n-C18:0) → 2 H+ + Octadecanoate (n-C18:0) + Phosphate  (cytoplasm)
   Genes: G_CUI93851__46__1 [CUI93851.1]
   MetaNetX MNXR95881

127. Acyl-(acyl carrier protein):phosphate acyltransferase (C12:0) (ACPPAT120)
   H+ + Phosphate + Dodecanoyl-ACP (n-C12:0ACP) → Dodecanoly-phosphate (n-C12:0) + Acyl carrier protein  (cytoplasm)
   Genes: G_CUI63703__46__1 [CUI63703.1] and G_CUI63777__46__1 [CUI63777.1]
   MetaNetX MNXR95395

128. Acylphosphatase (C12:0) (APH120)
   Dodecanoly-phosphate (n-C12:0) + H2O → 2 H+ + Phosphate + Dodecanoate (n-C12:0)  (cytoplasm)
   Genes: G_CUI93851__46__1 [CUI93851.1]
   MetaNetX MNXR95876

129. Acyl-(acyl carrier protein):phosphate acyltransferase (C16:0) (ACPPAT160)
   H+ + Phosphate + Palmitoyl-ACP (n-C16:0ACP) → Hexadecanoyl-phosphate (n-C16:0) + Acyl carrier protein  (cytoplasm)
   Genes: G_CUI63777__46__1 [CUI63777.1] and G_CUI63703__46__1 [CUI63703.1]
   MetaNetX MNXR95398

130. Acylphosphatase (C16:0) (APH160)
   Hexadecanoyl-phosphate (n-C16:0) + H2O → 2 H+ + Phosphate + Hexadecanoate (n-C16:0)  (cytoplasm)
   Genes: G_CUI93851__46__1 [CUI93851.1]
   MetaNetX MNXR95879

131. Acyl-(acyl carrier protein):phosphate acyltransferase (C18:1) (ACPPAT181)
   H+ + Phosphate + Cis-octadec-11-enoyl-[acyl-carrier protein] (n-C18:1) → Octadecanoyl-phosphate (n-C18:1) + Acyl carrier protein  (cytoplasm)
   Genes: G_CUI63777__46__1 [CUI63777.1] and G_CUI63703__46__1 [CUI63703.1]
   MetaNetX MNXR95401

132. Acylphosphatase (C18:1) (APH181)
   H2O + Octadecanoyl-phosphate (n-C18:1) → 2 H+ + Octadecenoate (n-C18:1) + Phosphate  (cytoplasm)
   Genes: G_CUI93851__46__1 [CUI93851.1]
   MetaNetX MNXR95882

133. 2-acyl-glycerophospho-glycerol acyltransferase (n-C18:1) (2AGPGAT181)
   Octadecenoate (n-C18:1) + ATP + 2-Acyl-sn-glycero-3-phosphoglycerol (n-C18:1) → Diphosphate + Phosphatidylglycerol (dioctadec-11-enoyl, n-C18:1) + AMP  (cytoplasm)
   Genes: G_CUJ12549__46__1 [CUJ12549.1]
   MetaNetX MNXR94777

134. 2-acyl-glycerophospho-ethanolamine acyltransferase (n-C18:1) (2AGPEAT181)
   Octadecenoate (n-C18:1) + ATP + 2-Acyl-sn-glycero-3-phosphoethanolamine (n-C18:1) → Phosphatidylethanolamine (dioctadec-11-enoyl, n-C18:1) + Diphosphate + AMP  (cytoplasm)
   Genes: G_CUJ29229__46__1 [CUJ29229.1] or G_CUI77698__46__1 [CUI77698.1] or G_CUJ36646__46__1 [CUJ36646.1] or G_CUI49467__46__1 [CUI49467.1] or G_CUJ17197__46__1 [CUJ17197.1] or G_CUJ12549__46__1 [CUJ12549.1]
   MetaNetX MNXR94763

135. Phospholipase A1 (phosphatidate, n-C18:0) (periplasm) (PLIPA1A180pp), EC 3.1.1.32
   H2O + 1,2-dioctadecanoyl-sn-glycerol 3-phosphate → Octadecanoate (n-C18:0) + 2-octadecanoyl-sn-glycerol 3-phosphate  (periplasm)
   Genes: G_CUJ33660__46__1 [CUJ33660.1]
   MetaNetX MNXR102972

136. Phospholipase A1 (phosphatidate, n-C16:0) (periplasm) (PLIPA1A160pp), EC 3.1.1.32
   H2O + 1,2-dihexadecanoyl-sn-glycerol 3-phosphate → Hexadecanoate (n-C16:0) + 2-hexadecanoyl-sn-glycerol 3-phosphate  (periplasm)
   Genes: G_CUJ33660__46__1 [CUJ33660.1]
   MetaNetX MNXR102970

137. Phospholipase A1 (phosphatidate, n-C14:1) (periplasm) (PLIPA1A141pp), EC 3.1.1.32
   H2O + 1,2-ditetradec-7-enoyl-sn-glycerol 3-phosphate → 2-tetradec-7-enoyl-sn-glycerol 3-phosphate + Tetradecenoate (n-C14:1)  (periplasm)
   Genes: G_CUJ33660__46__1 [CUJ33660.1]
   MetaNetX MNXR102969

138. Phospholipase A1 (phosphatidate, n-C14:0) (periplasm) (PLIPA1A140pp), EC 3.1.1.32
   H2O + 1,2-ditetradecanoyl-sn-glycerol 3-phosphate → 2-tetradecanoyl-sn-glycerol 3-phosphate + Tetradecanoate (n-C14:0)  (periplasm)
   Genes: G_CUJ33660__46__1 [CUJ33660.1]
   MetaNetX MNXR102968

139. Phospholipase A1 (phosphatidate, n-C12:0) (periplasm) (PLIPA1A120pp), EC 3.1.1.32
   H2O + 1,2-didodecanoyl-sn-glycerol 3-phosphate → Dodecanoate (n-C12:0) + 2-dodecanoyl-sn-glycerol 3-phosphate  (periplasm)
   Genes: G_CUJ33660__46__1 [CUJ33660.1]
   MetaNetX MNXR102967

140. Lysophospholipase L1 (2-acylglycerophosphotidate, n-C18:1) (periplasm) (LPLIPAL1A181pp)
   H2O + 1-octadec-11-enoyl-sn-glycerol 3-phosphate → Octadecenoate (n-C18:1) + H+ + Glycerol 3-phosphate  (periplasm)
   Genes: G_CUI43099__46__1 [CUI43099.1]
   MetaNetX MNXR101147

141. Phospholipase A2 (phosphatidylethanolamine, n-C12:0) (periplasm) (PLIPA2E120pp)
   H2O + Phosphatidylethanolamine (didodecanoyl, n-C12:0) → H+ + 1-Acyl-sn-glycero-3-phosphoethanolamine (n-C12:0) + Dodecanoate (n-C12:0)  (periplasm)
   Genes: G_CUJ33660__46__1 [CUJ33660.1]
   MetaNetX MNXR102996

142. Lysophospholipase L1 (2-acylglycerophosphoethanolamine, n-C12:0) (periplasm) (LPLIPAL1E120pp)
   H2O + 1-Acyl-sn-glycero-3-phosphoethanolamine (n-C12:0) → H+ + Sn-Glycero-3-phosphoethanolamine + Dodecanoate (n-C12:0)  (periplasm)
   Genes: G_CUI43099__46__1 [CUI43099.1]
   MetaNetX MNXR101148

143. Glycerophosphodiester phosphodiesterase (Glycerophosphoethanolamine) (GPDDA2pp), EC 3.1.4.46, 3.1.4.2
   H2O + Sn-Glycero-3-phosphoethanolamine → H+ + Glycerol 3-phosphate + Ethanolamine  (periplasm)
   Genes: G_CUI43164__46__1 [CUI43164.1]
   Rhea 29320, 29322; KEGG R01470; MetaNetX MNXR100411

144. Lysophospholipase L1 (2-acylglycerophosphoglycerol, n-C14:0) (periplasm) (LPLIPAL1G140pp)
   H2O + 1-Acyl-sn-glycero-3-phosphoglycerol (n-C14:0) → H+ + Tetradecanoate (n-C14:0) + Glycerophosphoglycerol  (periplasm)
   Genes: G_CUI43099__46__1 [CUI43099.1]
   MetaNetX MNXR101156

145. Lysophospholipase L1 (2-acylglycerophosphoethanolamine, n-C16:1) (periplasm) (LPLIPAL1E161pp)
   H2O + 1-Acyl-sn-glycero-3-phosphoethanolamine (n-C16:1) → H+ + Sn-Glycero-3-phosphoethanolamine + Hexadecenoate (n-C16:1)  (periplasm)
   Genes: G_CUI43099__46__1 [CUI43099.1]
   MetaNetX MNXR101152

146. Lysophospholipase L1 (2-acylglycerophosphoethanolamine, n-C14:0) (periplasm) (LPLIPAL1E140pp)
   H2O + 1-Acyl-sn-glycero-3-phosphoethanolamine (n-C14:0) → H+ + Sn-Glycero-3-phosphoethanolamine + Tetradecanoate (n-C14:0)  (periplasm)
   Genes: G_CUI43099__46__1 [CUI43099.1]
   MetaNetX MNXR101149

147. Lysophospholipase L1 (2-acylglycerophosphoglycerol, n-C12:0) (periplasm) (LPLIPAL1G120pp)
   H2O + 1-Acyl-sn-glycero-3-phosphoglycerol (n-C12:0) → H+ + Glycerophosphoglycerol + Dodecanoate (n-C12:0)  (periplasm)
   Genes: G_CUI43099__46__1 [CUI43099.1]
   MetaNetX MNXR101155

148. Lysophospholipase L1 (2-acylglycerophosphoglycerol, n-C16:1) (periplasm) (LPLIPAL1G161pp)
   H2O + 1-Acyl-sn-glycero-3-phosphoglycerol (n-C16:1) → H+ + Glycerophosphoglycerol + Hexadecenoate (n-C16:1)  (periplasm)
   Genes: G_CUI43099__46__1 [CUI43099.1]
   MetaNetX MNXR101159

149. Lysophospholipase L1 (2-acylglycerophosphoglycerol, n-C16:0) (periplasm) (LPLIPAL1G160pp)
   H2O + 1-Acyl-sn-glycero-3-phosphoglycerol (n-C16:0) → Hexadecanoate (n-C16:0) + H+ + Glycerophosphoglycerol  (periplasm)
   Genes: G_CUI43099__46__1 [CUI43099.1]
   MetaNetX MNXR101158

150. Lysophospholipase L1 (2-acylglycerophosphoethanolamine, n-C18:1) (periplasm) (LPLIPAL1E181pp)
   H2O + 1-Acyl-sn-glycero-3-phosphoethanolamine (n-C18:1) → Octadecenoate (n-C18:1) + H+ + Sn-Glycero-3-phosphoethanolamine  (periplasm)
   Genes: G_CUI43099__46__1 [CUI43099.1]
   MetaNetX MNXR101154

151. Lysophospholipase L1 (2-acylglycerophosphoethanolamine, n-C18:0) (periplasm) (LPLIPAL1E180pp)
   H2O + 1-Acyl-sn-glycero-3-phosphoethanolamine (n-C18:0) → H+ + Sn-Glycero-3-phosphoethanolamine + Octadecanoate (n-C18:0)  (periplasm)
   Genes: G_CUI43099__46__1 [CUI43099.1]
   MetaNetX MNXR143196

152. Lysophospholipase L1 (2-acylglycerophosphoethanolamine, n-C16:0) (periplasm) (LPLIPAL1E160pp)
   H2O + 1-Acyl-sn-glycero-3-phosphoethanolamine (n-C16:0) → Hexadecanoate (n-C16:0) + H+ + Sn-Glycero-3-phosphoethanolamine  (periplasm)
   Genes: G_CUI43099__46__1 [CUI43099.1]
   Rhea 40891, 40893; MetaNetX MNXR101151

153. Lysophospholipase L1 (2-acylglycerophosphoethanolamine, n-C14:1) (periplasm) (LPLIPAL1E141pp)
   H2O + 1-Acyl-sn-glycero-3-phosphoethanolamine (n-C14:1) → H+ + Sn-Glycero-3-phosphoethanolamine + Tetradecenoate (n-C14:1)  (periplasm)
   Genes: G_CUI43099__46__1 [CUI43099.1]
   MetaNetX MNXR101150

154. Lysophospholipase L1 (2-acylglycerophosphoglycerol, n-C18:1) (periplasm) (LPLIPAL1G181pp)
   H2O + 1-Acyl-sn-glycero-3-phosphoglycerol (n-C18:1) → Octadecenoate (n-C18:1) + H+ + Glycerophosphoglycerol  (periplasm)
   Genes: G_CUI43099__46__1 [CUI43099.1]
   MetaNetX MNXR101161

155. Lysophospholipase L1 (2-acylglycerophosphoglycerol, n-C18:0) (periplasm) (LPLIPAL1G180pp)
   H2O + 1-Acyl-sn-glycero-3-phosphoglycerol (n-C18:0) → H+ + Octadecanoate (n-C18:0) + Glycerophosphoglycerol  (periplasm)
   Genes: G_CUI43099__46__1 [CUI43099.1]
   MetaNetX MNXR101160

156. Phospholipase A1 (phosphatidylethanolamine, n-C18:0) (periplasm) (PLIPA1E180pp), EC 3.1.1.32
   H2O + Phosphatidylethanolamine (dioctadecanoyl, n-C18:0) → H+ + Octadecanoate (n-C18:0) + 2-Acyl-sn-glycero-3-phosphoethanolamine (n-C18:0)  (periplasm)
   Genes: G_CUJ33660__46__1 [CUJ33660.1]
   MetaNetX MNXR102979

157. Phospholipase A1 (phosphatidylethanolamine, n-C16:0) (periplasm) (PLIPA1E160pp), EC 3.1.1.32
   H2O + Phosphatidylethanolamine (dihexadecanoyl, n-C16:0) → Hexadecanoate (n-C16:0) + H+ + 2-Acyl-sn-glycero-3-phosphoethanolamine (n-C16:0)  (periplasm)
   Genes: G_CUJ33660__46__1 [CUJ33660.1]
   MetaNetX MNXR102977

158. Phospholipase A1 (phosphatidylethanolamine, n-C14:0) (periplasm) (PLIPA1E140pp)
   Phosphatidylethanolamine (ditetradecanoyl, n-C14:0) + H2O → 2-Acyl-sn-glycero-3-phosphoethanolamine (n-C14:0) + H+ + Tetradecanoate (n-C14:0)  (periplasm)
   Genes: G_CUJ33660__46__1 [CUJ33660.1]
   MetaNetX MNXR102975

159. Aldose reductase (acetol) (ALR4x)
   H+ + NADH + Acetol cytosol → NAD+ + (R)-Propane-1,2-diol  (cytoplasm)
   Genes: G_CUI76393__46__1 [CUI76393.1]
   MetaNetX MNXR95790